One subsystem of iCN718 strain model 470.2668, a genome-scale metabolic model of Acinetobacter baumannii strain 470.2668: 3 reactions.

reaction | equation | compartment | EC | gene rule | PMID
Glycine transport via ABC system | ATP C10H12N5O13P3 [cytosol] + Glycine [extracellular space] + H2O [cytosol] => ADP C10H12N5O10P2 [cytosol] + Glycine [cytosol] + H+ [cytosol] + Phosphate [cytosol] | several | - | - | -
Glycine reversible transport via proton symport | Glycine [extracellular space] + H+ [extracellular space] => Glycine [cytosol] + H+ [cytosol] | several | - | - | -
Glycine transport via sodium symport | Glycine [extracellular space] + Sodium [extracellular space] => Glycine [cytosol] + Sodium [cytosol] | several | - | - | -

Subsystem: GLY transport